workspaceFinalTests12thSep (franciscozorrilla/Chalmers-iGEM2018): Autophagy - yeast
Organism: an organism or community that the file does not name
17 reactions and 6 genes.

- 4-diphospho-1D-myo-inositol pentakisphosphate + ATP + 2 H+ => 4,5-bis(diphospho)-1D-myo-inositol tetrakisphosphate + ADP + H2O in the system. 4PP-IP5 pyrophosphorylation to 4,5-PP2-IP4 (EC 2.7.4.21), encoded by KQC44951.1. Reaction included by getModelFromHomology
- ATP + H+ + myo-inositol hexakisphosphate => 5-diphospho-1D-myo-inositol pentakisphosphate + ADP in the system. 5-diphosphoinositol-1,2,3,4,6-pentakisphosphate synthase (EC 2.7.4.21), encoded by KQC44951.1. Reaction included by getModelFromHomology
- 6-diphospho-1D-myo-inositol pentakisphosphate + ATP + 2 H+ => 5,6-bis(diphospho)-1D-myo-inositol tetrakisphosphate + ADP + H2O in the system. 6PP-IP5 pyrophosphorylation to 5,6-PP2-IP4 (EC 2.7.4.21), encoded by KQC44951.1. Reaction included by getModelFromHomology
- 1D-myo-inositol 1,4,5-trisphosphate + ATP + H+ => 1D-myo-inositol 1,4,5,6-tetrakisphosphate + ADP in the system. inositol-1,4,5-triphosphate 6-kinase, nucleus (EC 2.7.1.151), encoded by KQC44804.1. Reaction included by getModelFromHomology
- 1D-myo-inositol 1,4,5,6-tetrakisphosphate + ATP + H+ => ADP + myo-inositol 1,3,4,5,6-pentakisphosphate in the system. inositol-1,4,5,6- tetrakisphosphate 3-kinase, nucleus (EC 2.7.1.151), encoded by KQC44804.1. Reaction included by getModelFromHomology
- ATP + 5 H+ + myo-inositol 1,3,4,5,6-pentakisphosphate + 2 phosphate => 5,6-bis(diphospho)-1D-myo-inositol tetrakisphosphate + ADP + 2 H2O in the system. diphosphoinositol-1,3,4,6-tetrakisphosphate synthase (EC 2.7.4.21), encoded by KQC44951.1. Reaction included by getModelFromHomology
- 1D-myo-inositol 1,4,5-trisphosphate + ATP + H+ => 1D-myo-inositol 1,3,4,5-tetrakisphosphate + ADP in the system. inositol-1,4,5-trisphosphate 3-kinase, nucleus (EC 2.7.1.151), encoded by KQC44804.1. Reaction included by getModelFromHomology
- 1D-myo-inositol 1,3,4,5-tetrakisphosphate + ATP + H+ => ADP + myo-inositol 1,3,4,5,6-pentakisphosphate in the system. inositol-1,3,4,5-triphosphate 6-kinase, nucleus (EC 2.7.1.151), encoded by KQC44804.1. Reaction included by getModelFromHomology
- ATP + 1-phosphatidyl-1D-myo-inositol (1-16:0, 2-16:1) => ADP + H+ + 1-phosphatidyl-1D-myo-inositol 3-phosphate (1-16:0, 2-16:1) in the system. phosphatidylinositol 3-kinase (1-16:0, 2-16:1), vacuolar membrane (EC 2.7.1.137, 2.7.11.1), encoded by KQC45509.1 and KQC42336.1. Reaction included by getModelFromHomology
- ATP + 1-phosphatidyl-1D-myo-inositol (1-16:1, 2-16:1) => ADP + H+ + 1-phosphatidyl-1D-myo-inositol 3-phosphate (1-16:1, 2-16:1) in the system. phosphatidylinositol 3-kinase (1-16:1, 2-16:1), vacuolar membrane (EC 2.7.1.137, 2.7.11.1), encoded by KQC45509.1 and KQC42336.1. Reaction included by getModelFromHomology
- ATP + 1-phosphatidyl-1D-myo-inositol (1-18:0, 2-16:1) => ADP + H+ + 1-phosphatidyl-1D-myo-inositol 3-phosphate (1-18:0, 2-16:1) in the system. phosphatidylinositol 3-kinase (1-18:0, 2-16:1), vacuolar membrane (EC 2.7.1.137, 2.7.11.1), encoded by KQC45509.1 and KQC42336.1. Reaction included by getModelFromHomology
- ATP + 1-phosphatidyl-1D-myo-inositol (1-18:1, 2-16:1) => ADP + H+ + 1-phosphatidyl-1D-myo-inositol 3-phosphate (1-18:1, 2-16:1) in the system. phosphatidylinositol 3-kinase (1-18:1, 2-16:1), vacuolar membrane (EC 2.7.1.137, 2.7.11.1), encoded by KQC45509.1 and KQC42336.1. Reaction included by getModelFromHomology
- ATP + 1-phosphatidyl-1D-myo-inositol (1-16:0, 2-18:1) => ADP + H+ + 1-phosphatidyl-1D-myo-inositol 3-phosphate (1-16:0, 2-18:1) in the system. phosphatidylinositol 3-kinase (1-16:0, 2-18:1), vacuolar membrane (EC 2.7.1.137, 2.7.11.1), encoded by KQC45509.1 and KQC42336.1. Reaction included by getModelFromHomology
- ATP + 1-phosphatidyl-1D-myo-inositol (1-16:1, 2-18:1) => ADP + H+ + 1-phosphatidyl-1D-myo-inositol 3-phosphate (1-16:1, 2-18:1) in the system. phosphatidylinositol 3-kinase (1-16:1, 2-18:1), vacuolar membrane (EC 2.7.1.137, 2.7.11.1), encoded by KQC45509.1 and KQC42336.1. Reaction included by getModelFromHomology
- ATP + 1-phosphatidyl-1D-myo-inositol (1-18:0, 2-18:1) => ADP + H+ + 1-phosphatidyl-1D-myo-inositol 3-phosphate (1-18:0, 2-18:1) in the system. phosphatidylinositol 3-kinase (1-18:0, 2-18:1), vacuolar membrane (EC 2.7.1.137, 2.7.11.1), encoded by KQC45509.1 and KQC42336.1. Reaction included by getModelFromHomology
- ATP + 1-phosphatidyl-1D-myo-inositol (1-18:1, 2-18:1) => ADP + H+ + 1-phosphatidyl-1D-myo-inositol 3-phosphate (1-18:1, 2-18:1) in the system. phosphatidylinositol 3-kinase (1-18:1, 2-18:1), vacuolar membrane (EC 2.7.1.137, 2.7.11.1), encoded by KQC45509.1 and KQC42336.1. Reaction included by getModelFromHomology
- L-serine + palmitoyl-CoA => 3-ketosphinganine + carbon dioxide + coenzyme A in the system. serine palmitotransferase (EC 2.3.1.50), encoded by KQC44914.1 and KQC42041.1. Reaction included by getModelFromHomology